One subsystem of AGORA2 Bacteroides vulgatus ERR2221276, a genome-scale metabolic model of Bacteroides vulgatus ERR2221276, version 2.01: 5 reactions and 33 genes.

reaction | equation | compartment | EC | gene rule | PMID
b-galactosidase | H2O + Lactose => D-Galactose + D-glucose | cytosol | 3.2.1.23 | ERR2221276.contigs.RAST.CDS.4940 or ERR2221276.contigs.RAST.CDS.4149 or ERR2221276.contigs.RAST.CDS.745 or ERR2221276.contigs.RAST.CDS.2681 or ERR2221276.contigs.RAST.CDS.4996 or ERR2221276.contigs.RAST.CDS.439 or ERR2221276.contigs.RAST.CDS.4735 or ERR2221276.contigs.RAST.CDS.2562 or ERR2221276.contigs.RAST.CDS.3531 or ERR2221276.contigs.RAST.CDS.5004 or ERR2221276.contigs.RAST.CDS.441 or ERR2221276.contigs.RAST.CDS.3311 or ERR2221276.contigs.RAST.CDS.2297 or ERR2221276.contigs.RAST.CDS.4437 or ERR2221276.contigs.RAST.CDS.3312 or ERR2221276.contigs.RAST.CDS.4743 or ERR2221276.contigs.RAST.CDS.4744 or ERR2221276.contigs.RAST.CDS.3637 or ERR2221276.contigs.RAST.CDS.440 or ERR2221276.contigs.RAST.CDS.2249 or ERR2221276.contigs.RAST.CDS.5001 or ERR2221276.contigs.RAST.CDS.3306 or ERR2221276.contigs.RAST.CDS.698 or ERR2221276.contigs.RAST.CDS.4976 or ERR2221276.contigs.RAST.CDS.895 or ERR2221276.contigs.RAST.CDS.1038 or ERR2221276.contigs.RAST.CDS.2977 or ERR2221276.contigs.RAST.CDS.3236 | -
Galactokinase | ATP + D-Galactose => ADP + D-galactopyranose 1-phosphate + H+ | cytosol | 2.7.1.6 | ERR2221276.contigs.RAST.CDS.4349 | -
UDPglucose-Hexose-1-Phosphate Uridylyltransferase | D-galactopyranose 1-phosphate + UDPglucose <=> D-Glucose 1-phosphate + UDP-D-galactose(2-) | cytosol | 2.7.7.12 | - | -
UTP-Glucose-1-Phosphate Uridylyltransferase | D-Glucose 1-phosphate + H+ + UTP <=> Diphosphate + UDPglucose | cytosol | 2.7.7.9 | - | -
UDPglucose 4-Epimerase | UDPglucose <=> UDP-D-galactose(2-) | cytosol | 5.1.3.2 | ERR2221276.contigs.RAST.CDS.1570 or ERR2221276.contigs.RAST.CDS.595 or ERR2221276.contigs.RAST.CDS.3591 or ERR2221276.contigs.RAST.CDS.2824 | -

Subsystem: Galactose metabolism